Organism: Saccharomyces cerevisiae S288C
Source: YMDB

Reactions of these enzymes among the pathway's metabolites:
1. PA(12:0/15:0) + Hydrogen Ion + Cytidine triphosphate => Pyrophosphate + CDP-DG(12:0/15:0); enzyme: Phosphatidate cytidylyltransferase (CDS1), Phosphatidate cytidylyltransferase, mitochondrial (TAM41)
2. CDP-DG(12:0/15:0) + Glycerol 3-phosphate => PGP(16:0/16:0) + Hydrogen Ion + Cytidine monophosphate; enzyme: CDP-diacylglycerol--glycerol-3-phosphate 3-phosphatidyltransferase (PGS1)
3. PGP(16:0/16:0) + water => phosphate + PG(16:0/16:0); enzyme: Phosphatidylglycerophosphatase GEP4, mitochondrial (GEP4)
4. PG(16:0/16:0) + CDP-DG(20:1(13Z)/23:1(9Z)) => Cytidine monophosphate + Hydrogen Ion + CL(12:0/15:0/20:1(13Z)/23:1(9Z)); enzyme: Cardiolipin synthase (CRD1)
5. CL(12:0/15:0/20:1(13Z)/23:1(9Z)) => 1-MLCL(0:0/16:0/16:0/16:0); enzyme: Cld1p (N1P9W4)
6. 2-MLCL(16:0/16:0/16:0/0:0) => CL(12:0/15:0/20:1(13Z)/23:1(9Z)); enzyme: Taz1p (N1NWI7)

Proteins:
Probable 1-acyl-sn-glycerol-3-phosphate acyltransferase (SLC1, YDL052C, P33333); Glycerol-3-phosphate O-acyltransferase 1 (GPT1, YBL011W, P32784); Glycerol-3-phosphate O-acyltransferase 2 (GPT2, YKR067W, P36148); Lysophospholipid acyltransferase (ALE1, YOR175C, Q08548); CDP-diacylglycerol--glycerol-3-phosphate 3-phosphatidyltransferase (PGS1, YCL004W, P25578); Phosphatidate cytidylyltransferase (CDS1, YBR029C, P38221); Cardiolipin synthase (CRD1, YDL142C, Q07560); Lipase 5 (TGL5, YOR081C, Q12043); Lipase 4 (TGL4, YKR089C, P36165); Phosphatidylglycerophosphatase GEP4, mitochondrial (GEP4, YHR100C, P38812); Taz1p (N1NWI7); Cld1p (N1P9W4); Mitochondrial distribution and morphology protein 35 (MDM35, YKL053C-A, O60200); Mitochondrial distribution and morphology protein 10 (MDM10, YAL010C, P18409); Maintenance of mitochondrial morphology protein 1 (MMM1, YLL006W, P41800); Mitochondrial distribution and morphology protein 34 (MDM34, YGL219C, P53083); Phosphatidate cytidylyltransferase, mitochondrial (TAM41, YGR046W, P53230); Protein UPS1, mitochondrial (UPS1, YLR193C, Q05776); Lysophosphatidic acid:oleoyl-CoA acyltransferase 1 (LOA1, YPR139C, Q06508); Mitochondrial distribution and morphology protein 12 (MDM12, YOL009C, Q92328)

Metabolites:
Coenzyme A; Glycerol 3-phosphate; Pyrophosphate; LPA(16:0/0:0); Cytidine triphosphate; Palmityl-CoA; Dihydroxyacetone phosphate; Cytidine monophosphate; NADPH; NADP; hexadec-2-enoyl-CoA; palmitoyl-CoA; hydron; water; phosphate; PA(16:0/16:1(9Z)); CL(12:0/15:0/20:1(13Z)/23:1(9Z)); 1-MLCL(0:0/16:0/16:0/16:0); 2-MLCL(16:0/16:0/16:0/0:0); CDP-DG(12:0/15:0); CDP-DG(20:1(13Z)/23:1(9Z)); PA(12:0/15:0); PGP(16:0/16:0); PG(16:0/16:0); Glycerone phosphate

Pathway: Cardiolipin Biosynthesis CL(12:0/15:0/20:1(13Z)/23:1(9Z)) (PW006922)